One subsystem of kegg_model (ArnaudBelcour/kegg2bipartitegraph), a genome-scale metabolic model of an organism or community that the file does not name: 9 reactions and 18 genes.

1. 5-amino-1-(5-phospho-D-ribosyl)imidazole formate-lyase (decarboxylating, 4-amino-2-methyl-5-phosphomethylpyrimidine-forming)
   Aminoimidazole ribotide + S-Adenosyl-L-methionine → 4-Amino-2-methyl-5-(phosphooxymethyl)pyrimidine + 5'-Deoxyadenosine + L-Methionine + Formate + CO  (cytosol)
   Genes: K03147

2. ATP:4-amino-2-methyl-5-phosphomethylpyrimidine phosphotransferase
   ATP + 4-Amino-2-methyl-5-(phosphooxymethyl)pyrimidine → ADP + 4-Amino-5-hydroxymethyl-2-methylpyrimidine diphosphate  (cytosol)
   Genes: K00877 or K00941 or K14153 or K21219

3. 2-methyl-4-amino-5-hydroxymethylpyrimidine-diphosphate:2-(2-carboxy-4-methylthiazol-5-yl)ethyl phosphate 2-methyl-4-aminopyrimidine-5-methenyltransferase
   4-Amino-5-hydroxymethyl-2-methylpyrimidine diphosphate + 2-(2-Carboxy-4-methylthiazol-5-yl)ethyl phosphate → Thiamin monophosphate + Diphosphate + CO2  (cytosol)
   Genes: K00788 or K14153 or K14154 or K21219 or K21220

4. ATP:thiamin-phosphate phosphotransferase
   ATP + Thiamin monophosphate → ADP + Thiamin diphosphate  (cytosol)
   Genes: K00946

5. L-tyrosine 4-methylphenol-lyase (2-iminoacetate-forming)
   L-Tyrosine + S-Adenosyl-L-methionine + Reduced acceptor → Iminoglycine + 4-Cresol + 5'-Deoxyadenosine + L-Methionine + Acceptor  (cytosol)
   Genes: K03150

6. 1-deoxy-D-xylulose 5-phosphate:thiol sulfurtransferase
   1-Deoxy-D-xylulose 5-phosphate + Iminoglycine + Thiocarboxy-[sulfur-carrier protein] → 2-[(2R,5Z)-2-Carboxy-4-methylthiazol-5(2H)-ylidene]ethyl phosphate + Sulfur-carrier protein + 2 H2O  (cytosol)
   Genes: K03149

7. ATP:[sulfur-carrier protein] adenylyltransferase
   Sulfur-carrier protein + ATP → Adenylyl-[sulfur-carrier protein] + Diphosphate  (cytosol)
   Genes: K03148 or K11996 or K21029 or K21147

8. [enzyme]-S-sulfanyl-L-cysteine:adenylyl-[sulfur-carrier protein] sulfurtransferase
   [Enzyme]-S-sulfanylcysteine + Adenylyl-[sulfur-carrier protein] + Reduced acceptor → AMP + Thiocarboxy-[sulfur-carrier protein] + [Enzyme]-cysteine + Acceptor  (cytosol)
   Genes: K03151 or K11996 or K21028 or K21147

9. 2-(2-carboxy-4-methylthiazol-5-yl)ethyl phosphate isomerase
   2-[(2R,5Z)-2-Carboxy-4-methylthiazol-5(2H)-ylidene]ethyl phosphate → 2-(2-Carboxy-4-methylthiazol-5-yl)ethyl phosphate  (cytosol)
   Genes: K10810

Genes: K03148, K11996, K21029, K21147, K10810, K03151, K21028, K00788, K14153, K14154, K21219, K21220, K03147, K03149, K00877, K00941, K03150, K00946

Subsystem: Thiamine biosynthesis, prokaryotes, AIR (+ DXP/tyrosine) => TMP/TPP